AGORA2 Acinetobacter sp ATCC 27244: Citric acid cycle
Organism: Acinetobacter sp ATCC 27244
17 reactions and 16 genes.

reaction | equation | compartment | EC | gene rule | PMID
aconitase (half-reaction A, Citrate hydro-lyase) | Citrate <-> cis-Aconitate + H2O | cytosol | 4.2.1.3 | HMPREF0023_RS02055 or (HMPREF0023_RS11955 and HMPREF0023_RS02055) | -
aconitase (half-reaction B, Isocitrate hydro-lyase) | cis-Aconitate + H2O <-> Isocitrate | cytosol | 4.2.1.3 | HMPREF0023_RS02055 or (HMPREF0023_RS11955 and HMPREF0023_RS02055) | -
Isocitrate lyase | Isocitrate -> glyoxylate + Succinate | cytosol | 4.1.3.1 | HMPREF0023_RS10300 | -
succinate dehydrogenase | FAD + Succinate <-> FADH2 + Fumarate | cytosol | 1.3.5.2 | HMPREF0023_RS06850 or HMPREF0023_RS06845 or (HMPREF0023_RS06835 and HMPREF0023_RS06840 and unknown gene) | -
fumarate reductase | Fumarate + Menaquinol 8 -> Menaquinone 8 + Succinate | cytosol | 1.3.99.1 | HMPREF0023_RS06840 or unknown genes and HMPREF0023_RS06850 and unknown gene and HMPREF0023_RS06845 and unknown gene) or (HMPREF0023_RS06835 and HMPREF0023_RS06840) | -
succinate dehydrogenase (irreversible) | Ubiquinone-8 + Succinate -> Fumarate + Ubiquinol-8 | cytosol | 1.3.5.2 | HMPREF0023_RS06840 or unknown genes and HMPREF0023_RS06850 and unknown genes and HMPREF0023_RS06845) or (HMPREF0023_RS06835 and HMPREF0023_RS06840) | -
fumarate reductase | 2-Demethylmenaquinol 8 + Fumarate -> 2-Demethylmenaquinone 8 + Succinate | cytosol | 1.3.99.1 | HMPREF0023_RS06840 or (unknown gene and HMPREF0023_RS06845 and unknown genes and HMPREF0023_RS06850 and unknown gene) or (HMPREF0023_RS06835 and HMPREF0023_RS06840) | -
succinyl-CoA synthetase (ADP-forming) | ATP + CoA + Succinate <-> ADP + phosphate + Succinyl-CoA | cytosol | 6.2.1.5 | HMPREF0023_RS06815 and HMPREF0023_RS06810 | -
succinyl-CoA:enzyme N6-(dihydrolipoyl)lysine S-succinyltransferase, irreversible | dihydrolipoamide + Succinyl-CoA -> S-Succinyldihydrolipoamide + CoA | cytosol | - | HMPREF0023_RS06825 | -
3-Carboxy-1-hydroxypropyl-ThPP:lipoamide | 3-Carboxy-1-hydroxypropyl-ThPP + lipoamide <-> S-Succinyldihydrolipoamide + Thiamine diphosphate | cytosol | 1.2.4.2 | HMPREF0023_RS06830 | -
2-oxoglutarate dehydrogenase | 2-Oxoglutarate + H+ + Thiamine diphosphate -> 3-Carboxy-1-hydroxypropyl-ThPP + CO2 | cytosol | 1.2.4.2 | HMPREF0023_RS06830 | -
fumarate reductase | Fumarate + Ubiquinol-8 -> Ubiquinone-8 + Succinate | cytosol | 1.3.99.1 | - | -
Fumarase | Fumarate + H2O <-> L-malate | cytosol | 4.2.1.2 | HMPREF0023_RS03790 or HMPREF0023_RS05930 | -
Malate Dehydrogenase | L-malate + NAD+ <-> H+ + NADH + Oxaloacetate | cytosol | 1.1.1.299, 1.1.1.37 | HMPREF0023_RS13400 | -
Oxaloacetate synthase, reversible | Citrate + CoA + H+ <-> Acetyl-CoA + H2O + Oxaloacetate | cytosol | 2.3.3.1, 2.3.3.3, 4.1.3.7 | HMPREF0023_RS06855 | -
malic enzyme (NAD) | L-malate + NAD+ -> CO2 + NADH + Pyruvate | cytosol | 1.1.1.38 | HMPREF0023_RS00315 | -
succinate dehyrdogenase | FADH2 + Ubiquinone-8 <-> FAD + Ubiquinol-8 | cytosol | 1.3.99.1 | (HMPREF0023_RS06835 and HMPREF0023_RS06840) or HMPREF0023_RS06850 or HMPREF0023_RS06845 | -